One subsystem of AGORA2 Escherichia coli FDA506, a genome-scale metabolic model of Escherichia coli FDA506, version 2.01: 1140 reactions (part 4 of 5).

683. beta-glucuronidase reaction product export Ketoprofen (2-(3-Benzoylphenyl)Propionic Acid), periplasmatic
   Ketoprofen (2-(3-Benzoylphenyl)Propionic Acid) [cytosol] => Ketoprofen (2-(3-Benzoylphenyl)Propionic Acid) [periplasm]

684. Ketoprofen (2-(3-Benzoylphenyl)Propionic Acid) diffusion extracellular to periplasm
   Ketoprofen (2-(3-Benzoylphenyl)Propionic Acid) [extracellular space] <=> Ketoprofen (2-(3-Benzoylphenyl)Propionic Acid) [periplasm]

685. potassium diffusion extracellular to periplasm
   potassium [extracellular space] <=> potassium [periplasm]

686. potassium transport via uniport reversible (facilitated diffusion), periplasmatic
   potassium [periplasm] <=> potassium [cytosol]

687. potassium proton antiporter irreversible, periplasmatic
   H+ [periplasm] + potassium [cytosol] => H+ [cytosol] + potassium [periplasm]

688. Lactulose diffusion extracellular to periplasm
   Lactulose [extracellular space] <=> Lactulose [periplasm]

689. Lactulose transport via proton symport, periplasmatic
   H+ [periplasm] + Lactulose [periplasm] <=> H+ [cytosol] + Lactulose [cytosol]

690. D-lactate diffusion extracellular to periplasm
   D-lactate [extracellular space] <=> D-lactate [periplasm]

691. D-Lactate Transport via Proton Symport, periplasmatic
   H+ [periplasm] + D-lactate [periplasm] <=> H+ [cytosol] + D-lactate [cytosol]

692. L-lactate diffusion extracellular to periplasm
   L-lactate [extracellular space] <=> L-lactate [periplasm]

693. L-Lactate Reversible Transport via Proton Symport, periplasmatic
   H+ [periplasm] + L-lactate [periplasm] <=> H+ [cytosol] + L-lactate [cytosol]

694. Lactose diffusion extracellular to periplasm
   Lactose [extracellular space] <=> Lactose [periplasm]

695. lactose transport via ABC system (import), periplasmatic
   ATP [cytosol] + H2O [cytosol] + Lactose [periplasm] => ADP [cytosol] + H+ [cytosol] + Lactose [cytosol] + phosphate [cytosol]

696. Lactose transport via proton symport, periplasmatic
   H+ [periplasm] + Lactose [periplasm] <=> H+ [cytosol] + Lactose [cytosol]

697. L-cysteate(1-) diffusion extracellular to periplasm
   L-cysteate(1-) [extracellular space] <=> L-cysteate(1-) [periplasm]

698. L-cysteate transport via ABC system, periplasmatic
   L-cysteate(1-) [periplasm] + ATP [cytosol] + H2O [cytosol] => L-cysteate(1-) [cytosol] + ADP [cytosol] + H+ [cytosol] + phosphate [cytosol]

699. L-leucine diffusion extracellular to periplasm
   L-leucine [extracellular space] <=> L-leucine [periplasm]

700. L-leucine transport via ABC system, periplasmatic
   ATP [cytosol] + H2O [cytosol] + L-leucine [periplasm] => ADP [cytosol] + H+ [cytosol] + L-leucine [cytosol] + phosphate [cytosol]

701. L-leucine reversible transport via proton symport, periplasmatic
   H+ [periplasm] + L-leucine [periplasm] <=> H+ [cytosol] + L-leucine [cytosol]

702. beta-glucuronidase reaction product export Losartan-E3174/ losartan-M6, periplasmatic
   Losartan-E3174/ losartan-M6 [cytosol] => Losartan-E3174/ losartan-M6 [periplasm]

703. Losartan-E3174/ losartan-M6 diffusion extracellular to periplasm
   Losartan-E3174/ losartan-M6 [extracellular space] <=> Losartan-E3174/ losartan-M6 [periplasm]

704. Losartan-N1-glucuronide diffusion extracellular to periplasm
   Losartan-N1-glucuronide [extracellular space] <=> Losartan-N1-glucuronide [periplasm]

705. Glucuronate transport in via proton symport Losartan-N1-glucuronide, periplasmatic
   H+ [periplasm] + Losartan-N1-glucuronide [periplasm] => H+ [cytosol] + Losartan-N1-glucuronide [cytosol]

706. Losartan-M4 (glucuronide derivative) diffusion extracellular to periplasm
   Losartan-M4 (glucuronide derivative) [extracellular space] <=> Losartan-M4 (glucuronide derivative) [periplasm]

707. Glucuronate transport in via proton symport Losartan-M4 (glucuronide derivative), periplasmatic
   H+ [periplasm] + Losartan-M4 (glucuronide derivative) [periplasm] => H+ [cytosol] + Losartan-M4 (glucuronide derivative) [cytosol]

708. Losartan-N2-glucuronide / Losartan-M7 diffusion extracellular to periplasm
   Losartan-N2-glucuronide / Losartan-M7 [extracellular space] <=> Losartan-N2-glucuronide / Losartan-M7 [periplasm]

709. Glucuronate transport in via proton symport Losartan-N2-glucuronide / Losartan-M7, periplasmatic
   H+ [periplasm] + Losartan-N2-glucuronide / Losartan-M7 [periplasm] => H+ [cytosol] + Losartan-N2-glucuronide / Losartan-M7 [cytosol]

710. beta-glucuronidase reaction product export Losartan, periplasmatic
   Losartan [cytosol] => Losartan [periplasm]

711. Losartan diffusion extracellular to periplasm
   Losartan [extracellular space] <=> Losartan [periplasm]

712. Glycodeoxycholic Acid diffusion extracellular to periplasm
   Glycodeoxycholic Acid [extracellular space] <=> Glycodeoxycholic Acid [periplasm]

713. Maltohexaose diffusion extracellular to periplasm
   Maltohexaose [extracellular space] <=> Maltohexaose [periplasm]

714. maltohexaose transport via ABC system, periplasmatic
   ATP [cytosol] + H2O [cytosol] + Maltohexaose [periplasm] => ADP [cytosol] + H+ [cytosol] + Maltohexaose [cytosol] + phosphate [cytosol]

715. maltotriose diffusion extracellular to periplasm
   maltotriose [extracellular space] <=> maltotriose [periplasm]

716. Maltotriose transport via ABC system, periplasmatic, EC 3.6.3
   ATP [cytosol] + H2O [cytosol] + maltotriose [periplasm] => ADP [cytosol] + H+ [cytosol] + maltotriose [cytosol] + phosphate [cytosol]

717. Maltose diffusion extracellular to periplasm
   Maltose [extracellular space] <=> Maltose [periplasm]

718. maltose transport via ABC system, periplasmatic, EC 3.6.3.19
   ATP [cytosol] + H2O [cytosol] + Maltose [periplasm] => ADP [cytosol] + H+ [cytosol] + Maltose [cytosol] + phosphate [cytosol]

719. maltose transport via PEP:Pyr PTS, periplasmatic
   Maltose [periplasm] + Phosphoenolpyruvate [cytosol] => Maltose 6-phosphate [cytosol] + Pyruvate [cytosol]

720. (S)-malate(2-) diffusion extracellular to periplasm
   L-malate [extracellular space] <=> L-malate [periplasm]

721. Malate transport via proton symport (2 H), periplasmatic
   2 H+ [periplasm] + L-malate [periplasm] => 2 H+ [cytosol] + L-malate [cytosol]

722. L-malate reversible transport via proton symport, periplasmatic
   H+ [periplasm] + L-malate [periplasm] <=> H+ [cytosol] + L-malate [cytosol]

723. D-Mannose 6-phosphate diffusion extracellular to periplasm
   D-Mannose 6-phosphate [extracellular space] <=> D-Mannose 6-phosphate [periplasm]

724. Mannose-6-phosphate transport via phosphate antiport, periplasmatic
   D-Mannose 6-phosphate [periplasm] + 2 phosphate [cytosol] => D-Mannose 6-phosphate [cytosol] + 2 phosphate [periplasm]

725. mannotriose (beta-1,4) diffusion extracellular to periplasm
   mannotriose (beta-1,4) [extracellular space] <=> mannotriose (beta-1,4) [periplasm]

726. mannotriose transport via ABC transporter, periplasmatic
   ATP [cytosol] + H2O [cytosol] + mannotriose (beta-1,4) [periplasm] => ADP [cytosol] + H+ [cytosol] + mannotriose (beta-1,4) [cytosol] + phosphate [cytosol]

727. D-Mannose diffusion extracellular to periplasm
   D-Mannose [extracellular space] <=> D-Mannose [periplasm]

728. mannose transport via ABC transporter, periplasmatic
   ATP [cytosol] + H2O [cytosol] + D-Mannose [periplasm] => ADP [cytosol] + H+ [cytosol] + D-Mannose [cytosol] + phosphate [cytosol]

729. D-mannose transport via PEP:Pyr PTS, periplasmatic
   D-Mannose [periplasm] + Phosphoenolpyruvate [cytosol] => D-Mannose 6-phosphate [cytosol] + Pyruvate [cytosol]

730. Midazolam-Glucuronide diffusion extracellular to periplasm
   Midazolam-Glucuronide [extracellular space] <=> Midazolam-Glucuronide [periplasm]

731. Glucuronate transport in via proton symport Midazolam-glucuronide, periplasmatic
   H+ [periplasm] + Midazolam-Glucuronide [periplasm] => H+ [cytosol] + Midazolam-Glucuronide [cytosol]

732. Midazolam Glucuronide diffusion extracellular to periplasm
   Midazolam Glucuronide [extracellular space] <=> Midazolam Glucuronide [periplasm]

733. Glucuronate transport in via proton symport Midazolam Glucuronide, periplasmatic
   H+ [periplasm] + Midazolam Glucuronide [periplasm] => H+ [cytosol] + Midazolam Glucuronide [cytosol]

734. beta-glucuronidase reaction product export Midazolam, periplasmatic
   Midazolam [cytosol] => Midazolam [periplasm]

735. Midazolam diffusion extracellular to periplasm
   Midazolam [extracellular space] <=> Midazolam [periplasm]

736. Melibiose diffusion extracellular to periplasm
   Melibiose [extracellular space] <=> Melibiose [periplasm]

737. Melibiose transport in via symport, reversible, periplasmatic
   H+ [periplasm] + Melibiose [periplasm] <=> H+ [cytosol] + Melibiose [cytosol]

738. methanol diffusion extracellular to periplasm
   methanol [extracellular space] <=> methanol [periplasm]

739. Methanol Diffusion, periplasmatic
   methanol [periplasm] <=> methanol [cytosol]

740. L-methionyl-L-alanine diffusion extracellular to periplasm
   L-methionyl-L-alanine [extracellular space] <=> L-methionyl-L-alanine [periplasm]

741. L-methionyl-L-alanine transport via ABC system, periplasmatic
   ATP [cytosol] + H2O [cytosol] + L-methionyl-L-alanine [periplasm] => ADP [cytosol] + H+ [cytosol] + L-methionyl-L-alanine [cytosol] + phosphate [cytosol]

742. L-methionine-R-sulfoxide diffusion extracellular to periplasm
   L-methionine-R-sulfoxide [extracellular space] <=> L-methionine-R-sulfoxide [periplasm]

743. L-methionine R-oxide transport via ABC system, periplasmatic
   ATP [cytosol] + H2O [cytosol] + L-methionine-R-sulfoxide [periplasm] => ADP [cytosol] + H+ [cytosol] + L-methionine-R-sulfoxide [cytosol] + phosphate [cytosol]

744. L-Methionine Sulfoxide diffusion extracellular to periplasm
   L-Methionine Sulfoxide [extracellular space] <=> L-Methionine Sulfoxide [periplasm]

745. L-methionine S-oxide transport via ABC system, periplasmatic
   ATP [cytosol] + H2O [cytosol] + L-Methionine Sulfoxide [periplasm] => ADP [cytosol] + H+ [cytosol] + L-Methionine Sulfoxide [cytosol] + phosphate [cytosol]

746. D-Methionine diffusion extracellular to periplasm
   D-Methionine [extracellular space] <=> D-Methionine [periplasm]

747. D-methionine transport via ABC system, periplasmatic
   ATP [cytosol] + H2O [cytosol] + D-Methionine [periplasm] => ADP [cytosol] + H+ [cytosol] + D-Methionine [cytosol] + phosphate [cytosol]

748. L-methionine diffusion extracellular to periplasm
   L-methionine [extracellular space] <=> L-methionine [periplasm]

749. magnesium diffusion extracellular to periplasm
   magnesium [extracellular space] <=> magnesium [periplasm]

750. magnesium transport via ABC system, periplasmatic
   ATP [cytosol] + H2O [cytosol] + magnesium [periplasm] => ADP [cytosol] + H+ [cytosol] + magnesium [cytosol] + phosphate [cytosol]

751. magnesium transport in/out via permease (no H+), periplasmatic
   magnesium [cytosol] <=> magnesium [periplasm]

752. Misonidazole Glucuronide diffusion extracellular to periplasm
   Misonidazole Glucuronide [extracellular space] <=> Misonidazole Glucuronide [periplasm]

753. Glucuronate transport in via proton symport Misonidazole Glucuronide, periplasmatic
   H+ [periplasm] + Misonidazole Glucuronide [periplasm] => H+ [cytosol] + Misonidazole Glucuronide [cytosol]

754. beta-glucuronidase reaction product export Misonidazole, periplasmatic
   Misonidazole [cytosol] => Misonidazole [periplasm]

755. Misonidazole diffusion extracellular to periplasm
   Misonidazole [extracellular space] <=> Misonidazole [periplasm]

756. Menaquinone Secretion/ Uptake (Menaquinone 8), periplasmatic
   Menaquinone 8 [cytosol] <=> Menaquinone 8 [periplasm]

757. Menaquinone 8 diffusion extracellular to periplasm
   Menaquinone 8 [extracellular space] <=> Menaquinone 8 [periplasm]

758. Mn2+ diffusion extracellular to periplasm
   Mn2+ [extracellular space] <=> Mn2+ [periplasm]

759. manganese transport in via proton symport, periplasmatic
   H+ [periplasm] + Mn2+ [periplasm] => H+ [cytosol] + Mn2+ [cytosol]

760. D-Mannitol diffusion extracellular to periplasm
   D-Mannitol [extracellular space] <=> D-Mannitol [periplasm]

761. mannitol transport via PEP:Pyr PTS, periplasmatic
   D-Mannitol [periplasm] + Phosphoenolpyruvate [cytosol] => D-Mannitol 1-phosphate [cytosol] + Pyruvate [cytosol]

762. 3-(n-Morpholino)Propanesulfonic Acid diffusion extracellular to periplasm
   3-(n-Morpholino)Propanesulfonic Acid [extracellular space] <=> 3-(n-Morpholino)Propanesulfonic Acid [periplasm]

763. MOPS transport via ABC system, periplasmatic
   ATP [cytosol] + H2O [cytosol] + 3-(n-Morpholino)Propanesulfonic Acid [periplasm] => ADP [cytosol] + H+ [cytosol] + 3-(n-Morpholino)Propanesulfonic Acid [cytosol] + phosphate [cytosol]

764. Menaquinone 7 secretion, periplasmatic
   Menaquinone 7 [cytosol] => Menaquinone 7 [periplasm]

765. Menaquinone 7 diffusion extracellular to periplasm
   Menaquinone 7 [extracellular space] <=> Menaquinone 7 [periplasm]

766. Morphine 3-Glucuronide diffusion extracellular to periplasm
   Morphine 3-Glucuronide [extracellular space] <=> Morphine 3-Glucuronide [periplasm]

767. Glucuronate transport in via proton symport Morphine 3-Glucuronide, periplasmatic
   H+ [periplasm] + Morphine 3-Glucuronide [periplasm] => H+ [cytosol] + Morphine 3-Glucuronide [cytosol]

768. Morphine 6-Glucuronide diffusion extracellular to periplasm
   Morphine 6-Glucuronide [extracellular space] <=> Morphine 6-Glucuronide [periplasm]

769. Glucuronate transport in via proton symport Morphine 6-Glucuronide, periplasmatic
   H+ [periplasm] + Morphine 6-Glucuronide [periplasm] => H+ [cytosol] + Morphine 6-Glucuronide [cytosol]

770. beta-glucuronidase reaction product export Morphine, periplasmatic
   Morphine [cytosol] => Morphine [periplasm]

771. Morphine diffusion extracellular to periplasm
   Morphine [extracellular space] <=> Morphine [periplasm]

772. methanesulfonate diffusion extracellular to periplasm
   methanesulfonate [extracellular space] <=> methanesulfonate [periplasm]

773. methanesulfonate transport via ABC system (periplasm), periplasmatic
   ATP [cytosol] + H2O [cytosol] + methanesulfonate [periplasm] => ADP [cytosol] + H+ [cytosol] + methanesulfonate [cytosol] + phosphate [cytosol]

774. Transport of Thf, Extracellular , periplasmatic
   5-Methyltetrahydrofolate [cytosol] => 5-Methyltetrahydrofolate [periplasm]

775. Metronidazole Beta-D-Glucuronide diffusion extracellular to periplasm
   Metronidazole Beta-D-Glucuronide [extracellular space] <=> Metronidazole Beta-D-Glucuronide [periplasm]

776. Glucuronate transport in via proton symport Metronidazole Beta-D-Glucuronide, periplasmatic
   H+ [periplasm] + Metronidazole Beta-D-Glucuronide [periplasm] => H+ [cytosol] + Metronidazole Beta-D-Glucuronide [cytosol]

777. beta-glucuronidase reaction product export Metronidazole, periplasmatic
   Metronidazole [cytosol] => Metronidazole [periplasm]

778. Metronidazole diffusion extracellular to periplasm
   Metronidazole [extracellular space] <=> Metronidazole [periplasm]

779. Sodium diffusion extracellular to periplasm
   Sodium [extracellular space] <=> Sodium [periplasm]

780. Nicotinic acid transport by proton symport reversible, periplasmatic
   H+ [cytosol] + Nicotinate [cytosol] <=> H+ [periplasm] + Nicotinate [periplasm]

781. Nicotinate diffusion extracellular to periplasm
   Nicotinate [extracellular space] <=> Nicotinate [periplasm]

782. Sodium Proton Antiporter (H:Na Is 1:1), periplasmatic
   H+ [periplasm] + Sodium [cytosol] <=> H+ [cytosol] + Sodium [periplasm]

783. Nicotinamide transport by proton symport reversible, periplasmatic
   H+ [cytosol] + Nicotinamide [cytosol] <=> H+ [periplasm] + Nicotinamide [periplasm]

784. Nicotinamide diffusion extracellular to periplasm
   Nicotinamide [extracellular space] <=> Nicotinamide [periplasm]

785. Nitrosochloramphenicol diffusion extracellular to periplasm
   Nitrosochloramphenicol [extracellular space] <=> Nitrosochloramphenicol [periplasm]

786. Transport of Ammonium ion, periplasmatic
   Ammonium [periplasm] <=> Ammonium [cytosol]

787. Ammonium diffusion extracellular to periplasm
   Ammonium [extracellular space] <=> Ammonium [periplasm]

788. NMN diffusion extracellular to periplasm
   NMN [extracellular space] <=> NMN [periplasm]

789. NMN permease, periplasmatic
   NMN [periplasm] => NMN [cytosol]

790. Nitrite diffusion extracellular to periplasm
   Nitrite [extracellular space] <=> Nitrite [periplasm]

791. nitrite transport in via proton symport, irreversible, periplasmatic
   H+ [periplasm] + Nitrite [periplasm] => H+ [cytosol] + Nitrite [cytosol]

792. nitrate transport in via nitrite antiport, periplasmatic
   Nitrite [cytosol] + Nitrate [periplasm] => Nitrite [periplasm] + Nitrate [cytosol]

793. Nitrate diffusion extracellular to periplasm
   Nitrate [extracellular space] <=> Nitrate [periplasm]

794. nitrate transport via ABC system, periplasmatic, EC 3.6.3.26
   ATP [cytosol] + H2O [cytosol] + Nitrate [periplasm] => ADP [cytosol] + H+ [cytosol] + Nitrate [cytosol] + phosphate [cytosol]

795. nitrate transport in via proton symport, periplasmatic
   H+ [periplasm] + Nitrate [periplasm] => H+ [cytosol] + Nitrate [cytosol]

796. Nisoldipine (M5) Glucuronide diffusion extracellular to periplasm
   Nisoldipine (M5) Glucuronide [extracellular space] <=> Nisoldipine (M5) Glucuronide [periplasm]

797. Glucuronate transport in via proton symport Nisoldipine (M5) Glucuronide, periplasmatic
   H+ [periplasm] + Nisoldipine (M5) Glucuronide [periplasm] => H+ [cytosol] + Nisoldipine (M5) Glucuronide [cytosol]

798. beta-glucuronidase reaction product export Nisoldipine (M5), periplasmatic
   Nisoldipine (M5) [cytosol] => Nisoldipine (M5) [periplasm]

799. Nisoldipine (M5) diffusion extracellular to periplasm
   Nisoldipine (M5) [extracellular space] <=> Nisoldipine (M5) [periplasm]

800. Norverapamil Glucuronide diffusion extracellular to periplasm
   Norverapamil Glucuronide [extracellular space] <=> Norverapamil Glucuronide [periplasm]

801. Glucuronate transport in via proton symport Norverapamil Glucuronide, periplasmatic
   H+ [periplasm] + Norverapamil Glucuronide [periplasm] => H+ [cytosol] + Norverapamil Glucuronide [cytosol]

802. Norverapamil diffusion extracellular to periplasm
   Norverapamil [extracellular space] <=> Norverapamil [periplasm]

803. Nitrazepam, Benzalin, Neozepam diffusion extracellular to periplasm
   Nitrazepam, Benzalin, Neozepam [extracellular space] <=> Nitrazepam, Benzalin, Neozepam [periplasm]

804. N-Hydroxylated Phenacetin Glucuronide diffusion extracellular to periplasm
   N-Hydroxylated Phenacetin Glucuronide [extracellular space] <=> N-Hydroxylated Phenacetin Glucuronide [periplasm]

805. Glucuronate transport in via proton symport N-Hydroxylated Phenacetin Glucuronide, periplasmatic
   N-Hydroxylated Phenacetin Glucuronide [periplasm] + H+ [periplasm] => N-Hydroxylated Phenacetin Glucuronide [cytosol] + H+ [cytosol]

806. beta-glucuronidase reaction product export N-Hydroxylated Phenacetin, periplasmatic
   N-Hydroxylated Phenacetin [cytosol] => N-Hydroxylated Phenacetin [periplasm]

807. N-Hydroxylated Phenacetin diffusion extracellular to periplasm
   N-Hydroxylated Phenacetin [extracellular space] <=> N-Hydroxylated Phenacetin [periplasm]

808. O2 transport in via diffusion, periplasmatic
   O2 [periplasm] => O2 [cytosol]

809. O2 diffusion extracellular to periplasm
   O2 [extracellular space] <=> O2 [periplasm]

810. octadecanoate (n-C18:0) diffusion extracellular to periplasm
   octadecanoate (n-C18:0) [extracellular space] <=> octadecanoate (n-C18:0) [periplasm]

811. Octadecanoate transport via proton symport, periplasmatic
   H+ [periplasm] + octadecanoate (n-C18:0) [periplasm] => H+ [cytosol] + octadecanoate (n-C18:0) [cytosol]

812. O-Desmethylepigalantamine Glucuronide diffusion extracellular to periplasm
   O-Desmethylepigalantamine Glucuronide [extracellular space] <=> O-Desmethylepigalantamine Glucuronide [periplasm]

813. Glucuronate transport in via proton symport O-Desmethylepigalantamine Glucuronide, periplasmatic
   H+ [periplasm] + O-Desmethylepigalantamine Glucuronide [periplasm] => H+ [cytosol] + O-Desmethylepigalantamine Glucuronide [cytosol]

814. beta-glucuronidase reaction product export O-Desmethylepigalantamine, periplasmatic
   O-Desmethylepigalantamine [cytosol] => O-Desmethylepigalantamine [periplasm]

815. O-Desmethylepigalantamine diffusion extracellular to periplasm
   O-Desmethylepigalantamine [extracellular space] <=> O-Desmethylepigalantamine [periplasm]

816. O-Desmethylgalantamine Glucuronide diffusion extracellular to periplasm
   O-Desmethylgalantamine Glucuronide [extracellular space] <=> O-Desmethylgalantamine Glucuronide [periplasm]

817. Glucuronate transport in via proton symport O-Desmethylgalantamine Glucuronide, periplasmatic
   H+ [periplasm] + O-Desmethylgalantamine Glucuronide [periplasm] => H+ [cytosol] + O-Desmethylgalantamine Glucuronide [cytosol]

818. beta-glucuronidase reaction product export O-Desmethylgalantamine, periplasmatic
   O-Desmethylgalantamine [cytosol] => O-Desmethylgalantamine [periplasm]

819. O-Desmethylgalantamine diffusion extracellular to periplasm
   O-Desmethylgalantamine [extracellular space] <=> O-Desmethylgalantamine [periplasm]

820. Etravarine Monohydroxylated Glucuronide (M7) diffusion extracellular to periplasm
   Etravarine Monohydroxylated Glucuronide (M7) [extracellular space] <=> Etravarine Monohydroxylated Glucuronide (M7) [periplasm]

821. Glucuronate transport in via proton symport Etravarine Monohydroxylated Glucuronide (M7), periplasmatic
   H+ [periplasm] + Etravarine Monohydroxylated Glucuronide (M7) [periplasm] => H+ [cytosol] + Etravarine Monohydroxylated Glucuronide (M7) [cytosol]

822. beta-glucuronidase reaction product export Etravarine Monohydroxylated (M1  M2  M3), periplasmatic
   Etravarine Monohydroxylated (M1, M2, M3) [cytosol] => Etravarine Monohydroxylated (M1, M2, M3) [periplasm]

823. Etravarine Monohydroxylated (M1, M2, M3) diffusion extracellular to periplasm
   Etravarine Monohydroxylated (M1, M2, M3) [extracellular space] <=> Etravarine Monohydroxylated (M1, M2, M3) [periplasm]

824. Phenobarbital O-Glucuronide diffusion extracellular to periplasm
   Phenobarbital O-Glucuronide [extracellular space] <=> Phenobarbital O-Glucuronide [periplasm]

825. Glucuronate transport in via proton symport Phenobarbital O-Glucuronide, periplasmatic
   H+ [periplasm] + Phenobarbital O-Glucuronide [periplasm] => H+ [cytosol] + Phenobarbital O-Glucuronide [cytosol]

826. beta-glucuronidase reaction product export P-Hydroxyphenobarbital, periplasmatic
   P-Hydroxyphenobarbital [cytosol] => P-Hydroxyphenobarbital [periplasm]

827. P-Hydroxyphenobarbital diffusion extracellular to periplasm
   P-Hydroxyphenobarbital [extracellular space] <=> P-Hydroxyphenobarbital [periplasm]

828. Oxalate secretion by diffusion, periplasmatic
   oxalate(2-) [cytosol] => oxalate(2-) [periplasm]

829. oxalate(2-) diffusion extracellular to periplasm
   oxalate(2-) [extracellular space] <=> oxalate(2-) [periplasm]

830. phenylacetate diffusion extracellular to periplasm
   phenylacetate [extracellular space] <=> phenylacetate [periplasm]

831. phenylacetate transport in via proton symporter, periplasmatic
   H+ [periplasm] + phenylacetate [periplasm] <=> H+ [cytosol] + phenylacetate [cytosol]

832. Lead diffusion extracellular to periplasm
   Lead [extracellular space] <=> Lead [periplasm]

833. Lead (Pb+2) ABC transporter, periplasmatic
   ATP [cytosol] + H2O [cytosol] + Lead [cytosol] => ADP [cytosol] + H+ [cytosol] + Lead [periplasm] + phosphate [cytosol]

834. p-Cresol diffusion extracellular to periplasm
   p-Cresol [extracellular space] <=> p-Cresol [periplasm]

835. p-cresol transport via proton symport, periplasmatic
   H+ [periplasm] + p-Cresol [periplasm] <=> H+ [cytosol] + p-Cresol [cytosol]

836. Protoheme diffusion extracellular to periplasm
   Protoheme [extracellular space] <=> Protoheme [periplasm]

837. Heme transport via ABC system, periplasmatic
   ATP [cytosol] + H2O [cytosol] + Protoheme [periplasm] => ADP [cytosol] + H+ [cytosol] + Protoheme [cytosol] + phosphate [cytosol]

838. L-phenylalanine diffusion extracellular to periplasm
   L-phenylalanine [extracellular space] <=> L-phenylalanine [periplasm]

839. L-phenylalanine transport via proton symport, periplasmatic
   H+ [periplasm] + L-phenylalanine [periplasm] => H+ [cytosol] + L-phenylalanine [cytosol]

840. Transport of L-Phenylalanine  via Diffusion, periplasmatic
   L-phenylalanine [periplasm] <=> L-phenylalanine [cytosol]

841. 3-(3-Hydroxyphenyl)Propionate Glucuronide diffusion extracellular to periplasm
   3-(3-Hydroxyphenyl)Propionate Glucuronide [extracellular space] <=> 3-(3-Hydroxyphenyl)Propionate Glucuronide [periplasm]

842. Glucuronate transport in via proton symport 3-(3-Hydroxyphenyl)Propionate Glucuronide, periplasmatic
   H+ [periplasm] + 3-(3-Hydroxyphenyl)Propionate Glucuronide [periplasm] => H+ [cytosol] + 3-(3-Hydroxyphenyl)Propionate Glucuronide [cytosol]

843. beta-glucuronidase reaction product export 3-(3-hydroxyphenyl)propionate, periplasmatic
   p-hydroxyphenylpropionic acid [cytosol] => p-hydroxyphenylpropionic acid [periplasm]

844. p-hydroxyphenylpropionic acid diffusion extracellular to periplasm
   p-hydroxyphenylpropionic acid [extracellular space] <=> p-hydroxyphenylpropionic acid [periplasm]

845. Phenacetin Glucuronide diffusion extracellular to periplasm
   Phenacetin Glucuronide [extracellular space] <=> Phenacetin Glucuronide [periplasm]

846. Glucuronate transport in via proton symport Phenacetin Glucuronide, periplasmatic
   H+ [periplasm] + Phenacetin Glucuronide [periplasm] => H+ [cytosol] + Phenacetin Glucuronide [cytosol]

847. Pimelate diffusion extracellular to periplasm
   Pimelate [extracellular space] <=> Pimelate [periplasm]

848. pimelate transport via diffusion, reversible, periplasmatic
   Pimelate [periplasm] <=> Pimelate [cytosol]

849. phosphate transport via ABC system, periplasmatic
   ATP [cytosol] + H2O [cytosol] + phosphate [periplasm] => ADP [cytosol] + H+ [cytosol] + 2 phosphate [cytosol]

850. PIt6b irreversible, periplasmatic
   H+ [periplasm] + phosphate [periplasm] => H+ [cytosol] + phosphate [cytosol]

851. PIt7ir, periplasmatic
   3 Sodium [periplasm] + phosphate [periplasm] => 3 Sodium [cytosol] + phosphate [cytosol]

852. hydrogenphosphate diffusion extracellular to periplasm
   phosphate [extracellular space] <=> phosphate [periplasm]

853. (R)-Pantothenate diffusion extracellular to periplasm
   (R)-Pantothenate [extracellular space] <=> (R)-Pantothenate [periplasm]

854. Pantothenate sodium symporter, periplasmatic
   Sodium [periplasm] + (R)-Pantothenate [periplasm] => Sodium [cytosol] + (R)-Pantothenate [cytosol]

855. Propionate transport via proton symport reversible, periplasmatic
   H+ [cytosol] + Propionate [cytosol] <=> H+ [periplasm] + Propionate [periplasm]

856. propionate diffusion extracellular to periplasm
   Propionate [extracellular space] <=> Propionate [periplasm]

857. Diphosphate exporter, periplasmatic
   Diphosphate [cytosol] => Diphosphate [periplasm]

858. Diphosphate diffusion extracellular to periplasm
   Diphosphate [extracellular space] <=> Diphosphate [periplasm]

859. Phenylpropanoate diffusion extracellular to periplasm
   Phenylpropanoate [extracellular space] <=> Phenylpropanoate [periplasm]

860. 3-phenylpropionate transport via proton symport, reversible, periplasmatic
   H+ [periplasm] + Phenylpropanoate [periplasm] <=> H+ [cytosol] + Phenylpropanoate [cytosol]

861. Probenecid Acyl Beta-D-Glucuronide diffusion extracellular to periplasm
   Probenecid Acyl Beta-D-Glucuronide [extracellular space] <=> Probenecid Acyl Beta-D-Glucuronide [periplasm]

862. Glucuronate transport in via proton symport Probenecid Acyl Beta-D-Glucuronide, periplasmatic
   H+ [periplasm] + Probenecid Acyl Beta-D-Glucuronide [periplasm] => H+ [cytosol] + Probenecid Acyl Beta-D-Glucuronide [cytosol]

863. beta-glucuronidase reaction product export Probenecid, periplasmatic
   Probenecid [cytosol] => Probenecid [periplasm]

864. Probenecid diffusion extracellular to periplasm
   Probenecid [extracellular space] <=> Probenecid [periplasm]

865. Prontosil Glucuronide diffusion extracellular to periplasm
   Prontosil Glucuronide [extracellular space] <=> Prontosil Glucuronide [periplasm]

866. Glucuronate transport in via proton symport Prontosil Glucuronide, periplasmatic
   H+ [periplasm] + Prontosil Glucuronide [periplasm] => H+ [cytosol] + Prontosil Glucuronide [cytosol]

867. beta-glucuronidase reaction product export Prontosil, periplasmatic
   Prontosil [cytosol] => Prontosil [periplasm]

868. Prontosil diffusion extracellular to periplasm
   Prontosil [extracellular space] <=> Prontosil [periplasm]

869. Propranolol Glucuronide diffusion extracellular to periplasm
   Propranolol Glucuronide [extracellular space] <=> Propranolol Glucuronide [periplasm]

870. Glucuronate transport in via proton symport Propranolol Glucuronide, periplasmatic
   H+ [periplasm] + Propranolol Glucuronide [periplasm] => H+ [cytosol] + Propranolol Glucuronide [cytosol]

871. beta-glucuronidase reaction product export Propranolol, periplasmatic
   Propranolol [cytosol] => Propranolol [periplasm]

872. Propranolol diffusion extracellular to periplasm
   Propranolol [extracellular space] <=> Propranolol [periplasm]

873. L-proline diffusion extracellular to periplasm
   L-proline [extracellular space] <=> L-proline [periplasm]

874. Transport of Proline via Pat4, periplasmatic
   L-proline [periplasm] <=> L-proline [cytosol]

875. L-proline transport via ABC system, periplasmatic
   ATP [cytosol] + H2O [cytosol] + L-proline [periplasm] => ADP [cytosol] + H+ [cytosol] + phosphate [cytosol] + L-proline [cytosol]

876. L proline transport in via proton symport, periplasmatic
   H+ [periplasm] + L-proline [periplasm] => H+ [cytosol] + L-proline [cytosol]

877. Na+/Proline-L Symporter, periplasmatic
   Sodium [periplasm] + L-proline [periplasm] => Sodium [cytosol] + L-proline [cytosol]

878. Paroxetine Mii Glucuronide diffusion extracellular to periplasm
   Paroxetine Mii Glucuronide [extracellular space] <=> Paroxetine Mii Glucuronide [periplasm]

879. Glucuronate transport in via proton symport Paroxetine Mii Glucuronide, periplasmatic
   H+ [periplasm] + Paroxetine Mii Glucuronide [periplasm] => H+ [cytosol] + Paroxetine Mii Glucuronide [cytosol]

880. beta-glucuronidase reaction product export Paroxetine Mii, periplasmatic
   Paroxetine Mii [cytosol] => Paroxetine Mii [periplasm]

881. Paroxetine Mii diffusion extracellular to periplasm
   Paroxetine Mii [extracellular space] <=> Paroxetine Mii [periplasm]

882. Paroxetine Mi Glucuronide diffusion extracellular to periplasm
   Paroxetine Mi Glucuronide [extracellular space] <=> Paroxetine Mi Glucuronide [periplasm]

883. Glucuronate transport in via proton symport Paroxetine Mi Glucuronide, periplasmatic
   H+ [periplasm] + Paroxetine Mi Glucuronide [periplasm] => H+ [cytosol] + Paroxetine Mi Glucuronide [cytosol]

884. beta-glucuronidase reaction product export Paroxetine Mi, periplasmatic
   Paroxetine Mi [cytosol] => Paroxetine Mi [periplasm]

885. Paroxetine Mi diffusion extracellular to periplasm
   Paroxetine Mi [extracellular space] <=> Paroxetine Mi [periplasm]

886. pitavastatin-glucuronide diffusion extracellular to periplasm
   pitavastatin-glucuronide [extracellular space] <=> pitavastatin-glucuronide [periplasm]

887. Glucuronate transport in via proton symport pitavastatin-glucuronide, periplasmatic
   H+ [periplasm] + pitavastatin-glucuronide [periplasm] => H+ [cytosol] + pitavastatin-glucuronide [cytosol]

888. beta-glucuronidase reaction product export pitavastatin, periplasmatic
   pitavastatin [cytosol] => pitavastatin [periplasm]

889. pitavastatin diffusion extracellular to periplasm
   pitavastatin [extracellular space] <=> pitavastatin [periplasm]

890. pravastatin glucuronide diffusion extracellular to periplasm
   pravastatin glucuronide [extracellular space] <=> pravastatin glucuronide [periplasm]

891. Glucuronate transport in via proton symport pravastatin glucuronide, periplasmatic
   H+ [periplasm] + pravastatin glucuronide [periplasm] => H+ [cytosol] + pravastatin glucuronide [cytosol]

892. beta-glucuronidase reaction product export pravastatin, periplasmatic
   pravastatin [cytosol] => pravastatin [periplasm]

893. pravastatin diffusion extracellular to periplasm
   pravastatin [extracellular space] <=> pravastatin [periplasm]

894. Pyridoxamine diffusion extracellular to periplasm
   Pyridoxamine [extracellular space] <=> Pyridoxamine [periplasm]

895. Pyridoxamine transport via ECF transporter, periplasmatic
   ATP [cytosol] + H2O [cytosol] + Pyridoxamine [periplasm] => ADP [cytosol] + H+ [cytosol] + phosphate [cytosol] + Pyridoxamine [cytosol]

896. Pyridoxine diffusion extracellular to periplasm
   Pyridoxine [extracellular space] <=> Pyridoxine [periplasm]

897. Pyridoxine transport via ECF transporter, periplasmatic
   ATP [cytosol] + H2O [cytosol] + Pyridoxine [periplasm] => ADP [cytosol] + H+ [cytosol] + phosphate [cytosol] + Pyridoxine [cytosol]

898. Pyridoxal diffusion extracellular to periplasm
   Pyridoxal [extracellular space] <=> Pyridoxal [periplasm]

899. Pyridoxal transport via ECF transporter, periplasmatic
   ATP [cytosol] + H2O [cytosol] + Pyridoxal [periplasm] => ADP [cytosol] + H+ [cytosol] + phosphate [cytosol] + Pyridoxal [cytosol]

900. Lactam N-Glucuronide Of R406 diffusion extracellular to periplasm
   Lactam N-Glucuronide Of R406 [extracellular space] <=> Lactam N-Glucuronide Of R406 [periplasm]

901. Glucuronate transport in via proton symport Lactam N-Glucuronide Of R406, periplasmatic
   H+ [periplasm] + Lactam N-Glucuronide Of R406 [periplasm] => H+ [cytosol] + Lactam N-Glucuronide Of R406 [cytosol]

902. beta-glucuronidase reaction product export R406, periplasmatic
   R406 [cytosol] => R406 [periplasm]

903. R406 diffusion extracellular to periplasm
   R406 [extracellular space] <=> R406 [periplasm]

904. Glucuronide R529 diffusion extracellular to periplasm
   Glucuronide R529 [extracellular space] <=> Glucuronide R529 [periplasm]

905. Glucuronate transport in via proton symport Glucuronide R529, periplasmatic
   H+ [periplasm] + Glucuronide R529 [periplasm] => H+ [cytosol] + Glucuronide R529 [cytosol]

906. beta-glucuronidase reaction product export R529, periplasmatic
   R529 [cytosol] => R529 [periplasm]

907. R529 diffusion extracellular to periplasm
   R529 [extracellular space] <=> R529 [periplasm]

908. R788 (Fostamatinib) diffusion extracellular to periplasm
   R788 (Fostamatinib) [extracellular space] <=> R788 (Fostamatinib) [periplasm]

909. regorafenib-N-?î?Ö-glucuronide diffusion extracellular to periplasm
   regorafenib-N-ß-glucuronide [extracellular space] <=> regorafenib-N-ß-glucuronide [periplasm]

910. Glucuronate transport in via proton symport regorafenib-glucuronide, periplasmatic
   H+ [periplasm] + regorafenib-N-ß-glucuronide [periplasm] => H+ [cytosol] + regorafenib-N-ß-glucuronide [cytosol]

911. beta-glucuronidase reaction product export regorafenib, periplasmatic
   Regorafenib [cytosol] => Regorafenib [periplasm]

912. Regorafenib diffusion extracellular to periplasm
   Regorafenib [extracellular space] <=> Regorafenib [periplasm]

913. Repaglinide Acyl-Beta-D-Glucuronide diffusion extracellular to periplasm
   Repaglinide Acyl-Beta-D-Glucuronide [extracellular space] <=> Repaglinide Acyl-Beta-D-Glucuronide [periplasm]

914. Glucuronate transport in via proton symport Repaglinide Acyl-Beta-D-Glucuronide, periplasmatic
   H+ [periplasm] + Repaglinide Acyl-Beta-D-Glucuronide [periplasm] => H+ [cytosol] + Repaglinide Acyl-Beta-D-Glucuronide [cytosol]

915. beta-glucuronidase reaction product export Repaglinide, periplasmatic
   Repaglinide [cytosol] => Repaglinide [periplasm]

916. Repaglinide diffusion extracellular to periplasm
   Repaglinide [extracellular space] <=> Repaglinide [periplasm]

917. Riboflavin diffusion extracellular to periplasm
   Riboflavin [extracellular space] <=> Riboflavin [periplasm]

918. riboflavin transport in via proton symport reversible, periplasmatic
   H+ [periplasm] + Riboflavin [periplasm] <=> H+ [cytosol] + Riboflavin [cytosol]

919. D-ribose diffusion extracellular to periplasm
   D-ribose [extracellular space] <=> D-ribose [periplasm]

920. D-ribose transport via ABC system, periplasmatic, EC 3.6.3.17
   ATP [cytosol] + H2O [cytosol] + D-ribose [periplasm] => ADP [cytosol] + H+ [cytosol] + phosphate [cytosol] + D-ribose [cytosol]

921. D-ribose transport out via ABC system, periplasmatic
   ATP [cytosol] + H2O [cytosol] + D-ribose [cytosol] => ADP [cytosol] + H+ [cytosol] + phosphate [cytosol] + D-ribose [periplasm]

922. SKF 104557 Carbamyl Glucuronide diffusion extracellular to periplasm
   SKF 104557 Carbamyl Glucuronide [extracellular space] <=> SKF 104557 Carbamyl Glucuronide [periplasm]

923. Glucuronate transport in via proton symport SKF 104557 Carbamyl Glucuronide, periplasmatic
   H+ [periplasm] + SKF 104557 Carbamyl Glucuronide [periplasm] => H+ [cytosol] + SKF 104557 Carbamyl Glucuronide [cytosol]

924. beta-glucuronidase reaction product export SKF 104557  (N-Despropyl Ropinirole), periplasmatic
   SKF 104557 (N-Despropyl Ropinirole) [cytosol] => SKF 104557 (N-Despropyl Ropinirole) [periplasm]

Subsystem: Transport, periplasmatic